KBase model GCF_000550805.1: Transport
Organism: Corynebacterium vitaeruminis DSM 20294
50 reactions and 40 genes.
The model file names no subsystems; reactions are grouped by the subsystem or pathway that their identifiers have in BiGG, VMH, KEGG or MetaCyc, so a group may be only a fragment of its pathway.

reaction | equation | compartment | EC | gene rule | PMID
rxn05614_c0: L-methionine R-oxide transport via ABC system | H2O [cytosol] + ATP [cytosol] + L-methionine R-oxide [extracellular space] => ADP [cytosol] + Phosphate [cytosol] + H+ [cytosol] + L-methionine R-oxide [cytosol] | several | - | B843_RS02770 and B843_RS02780 | -
rxn10344_c0: Lead (Pb+2) ABC transporter | H2O [cytosol] + ATP [cytosol] + Pb [cytosol] => ADP [cytosol] + Phosphate [cytosol] + H+ [cytosol] + Pb [extracellular space] | several | - | B843_RS10465 and B843_RS12145 | -
rxn05542_c0: oligopeptide-transporting ATPase | H2O [cytosol] + ATP [cytosol] + L-alanylglycine [extracellular space] => ADP [cytosol] + Phosphate [cytosol] + H+ [cytosol] + L-alanylglycine [cytosol] | several | 3.6.3.23, 3.A.1.5.- | (B843_RS06070 and B843_RS09765) or B843_RS06060 or (B843_RS09750 and B843_RS07790 and B843_RS06050) | -
rxn05545_c0: Dipeptide transport via ABC system (ala-thr) | H2O [cytosol] + ATP [cytosol] + ala-L-Thr-L [extracellular space] => ADP [cytosol] + Phosphate [cytosol] + H+ [cytosol] + ala-L-Thr-L [cytosol] | several | 3.A.1.5.- | (B843_RS06070 and B843_RS09765) or B843_RS06060 or (B843_RS09750 and B843_RS07790 and B843_RS06050) | -
rxn11268_c0: phosphate ABC transporter permease protein | PPi [cytosol] + H+ [cytosol] => PPi [extracellular space] + H+ [extracellular space] | several | - | B843_RS05290 | -
rxn05541_c0: Dipeptide transport via ABC system (ala-glu) | H2O [cytosol] + ATP [cytosol] + ala-L-glu-L [extracellular space] => ADP [cytosol] + Phosphate [cytosol] + H+ [cytosol] + ala-L-glu-L [cytosol] | several | 3.A.1.5.- | (B843_RS06070 and B843_RS09765) or B843_RS06060 or (B843_RS09750 and B843_RS07790 and B843_RS06050) | -
rxn05647_c0: salicin transport via PEP:Pyr PTS | Phosphoenolpyruvate [cytosol] + Salicin [extracellular space] <=> Pyruvate [cytosol] + Salicin-6P [cytosol] | several | - | B843_RS06460 and B843_RS08095 and B843_RS01330 | -
rxn05539_c0: oligopeptide-transporting ATPase | H2O [cytosol] + ATP [cytosol] + Cys-Gly [extracellular space] => ADP [cytosol] + Phosphate [cytosol] + H+ [cytosol] + Cys-Gly [cytosol] | several | 3.6.3.23, 3.A.1.5.- | (B843_RS06070 and B843_RS09765) or B843_RS06060 or (B843_RS09750 and B843_RS07790 and B843_RS06050) | -
rxn12405_c0: transport of (r)-3-hydroxybutanoate [extraorganism-cytosol](passive) | (R)-3-Hydroxybutanoate [extracellular space] <=> (R)-3-Hydroxybutanoate [cytosol] | several | - | B843_RS00340 | -
rxn05466_c0: Ammonia transport via diffusion | NH3 [extracellular space] <=> NH3 [cytosol] | several | - | B843_RS08670 | -
rxn05535_c0: oligopeptide-transporting ATPase | H2O [cytosol] + ATP [cytosol] + Gly-Met [extracellular space] => ADP [cytosol] + Phosphate [cytosol] + H+ [cytosol] + Gly-Met [cytosol] | several | 3.6.3.23, 3.A.1.5.- | (B843_RS06070 and B843_RS09765) or B843_RS06060 or (B843_RS09750 and B843_RS07790 and B843_RS06050) | -
rxn10113_c0: cytochrome oxidase bo3 (ubiquinol-8: 2.5 protons) | 0.5 O2 [cytosol] + 2.5 H+ [cytosol] + Ubiquinol-8 [cytosol] => H2O [cytosol] + 2.5 H+ [extracellular space] + Ubiquinone-8 [cytosol] | several | - | (B843_RS12995 and B843_RS12990) or B843_RS01750 or (B843_RS09180 and B843_RS09185) or (B843_RS13000 and B843_RS13005) | -
rxn05533_c0: oligopeptide-transporting ATPase | H2O [cytosol] + ATP [cytosol] + ala-L-asp-L [extracellular space] => ADP [cytosol] + Phosphate [cytosol] + H+ [cytosol] + ala-L-asp-L [cytosol] | several | 3.6.3.23, 3.A.1.5.- | (B843_RS06070 and B843_RS09765) or B843_RS06060 or (B843_RS09750 and B843_RS07790 and B843_RS06050) | -
rxn12850_c0: Gly-Phe ABC transporters | H2O [cytosol] + ATP [cytosol] + Gly-Phe [extracellular space] => ADP [cytosol] + Phosphate [cytosol] + H+ [cytosol] + Gly-Phe [cytosol] | several | 3.A.1.5.- | (B843_RS06070 and B843_RS09765) or B843_RS06060 or (B843_RS09750 and B843_RS07790 and B843_RS06050) | -
rxn12848_c0: Gly-Cys ABC transporters | H2O [cytosol] + ATP [cytosol] + Gly-Cys [extracellular space] => ADP [cytosol] + Phosphate [cytosol] + H+ [cytosol] + Gly-Cys [cytosol] | several | 3.A.1.5.- | (B843_RS06070 and B843_RS09765) or B843_RS06060 or (B843_RS09750 and B843_RS07790 and B843_RS06050) | -
rxn05202_c0: Xanthine ion-coupled transport | H+ [extracellular space] + XAN [extracellular space] <=> H+ [cytosol] + XAN [cytosol] | several | 2.A.40.-.- | B843_RS05155 | -
rxn05547_c0: oligopeptide-transporting ATPase | H2O [cytosol] + ATP [cytosol] + Gly-Gln [extracellular space] => ADP [cytosol] + Phosphate [cytosol] + H+ [cytosol] + Gly-Gln [cytosol] | several | 3.6.3.23, 3.A.1.5.- | (B843_RS06070 and B843_RS09765) or B843_RS06060 or (B843_RS09750 and B843_RS07790 and B843_RS06050) | -
rxn05312_c0: Inorganic phosphate transporter | Phosphate [cytosol] + H+ [cytosol] => Phosphate [extracellular space] + H+ [extracellular space] | several | 2.A.20.-.- | B843_RS05290 | -
rxn05215_c0: Alanine-Sodium symporter | L-Alanine [extracellular space] + Na+ [extracellular space] <=> L-Alanine [cytosol] + Na+ [cytosol] | several | - | B843_RS12380 | -
rxn05315_c0: ZN2t4 | Zn2+ [cytosol] + H+ [extracellular space] + K+ [extracellular space] <=> Zn2+ [extracellular space] + H+ [cytosol] + K+ [cytosol] | several | - | B843_RS06140 | -
rxn12851_c0: Gly-Try ABC transporters | H2O [cytosol] + ATP [cytosol] + Gly-Tyr [extracellular space] => ADP [cytosol] + Phosphate [cytosol] + H+ [cytosol] + Gly-Tyr [cytosol] | several | 3.A.1.5.- | (B843_RS06070 and B843_RS09765) or B843_RS06060 or (B843_RS09750 and B843_RS07790 and B843_RS06050) | -
rxn05209_c0: Proton sodium antiport | H+ [cytosol] + Na+ [extracellular space] <=> H+ [extracellular space] + Na+ [cytosol] | several | - | B843_RS04235 or B843_RS04235 | -
rxn10474_c0: cobalt transport in/out via permease (no H+) | Co2+ [cytosol] <=> Co2+ [extracellular space] | several | - | B843_RS06930 | -
rxn05613_c0: L-methionine S-oxide transport via ABC system | H2O [cytosol] + ATP [cytosol] + L-Methionine S-oxide [extracellular space] => ADP [cytosol] + Phosphate [cytosol] + H+ [cytosol] + L-Methionine S-oxide [cytosol] | several | - | B843_RS02770 and B843_RS02780 | -
rxn05493_c0: Transport of a-ketoglutarate, extracellular | 2-Oxoglutarate [extracellular space] + H+ [extracellular space] <=> 2-Oxoglutarate [cytosol] + H+ [cytosol] | several | 2.A.1.6.- | B843_RS05805 | -
rxn05544_c0: oligopeptide-transporting ATPase | H2O [cytosol] + ATP [cytosol] + Ala-Leu [extracellular space] => ADP [cytosol] + Phosphate [cytosol] + H+ [cytosol] + Ala-Leu [cytosol] | several | 3.6.3.23, 3.A.1.5.- | (B843_RS06070 and B843_RS09765) or B843_RS06060 or (B843_RS09750 and B843_RS07790 and B843_RS06050) | -
rxn05517_c0: cadminum transport out via antiport | H+ [extracellular space] + K+ [extracellular space] + Cd2+ [cytosol] <=> H+ [cytosol] + K+ [cytosol] + Cd2+ [extracellular space] | several | - | B843_RS06140 | -
rxn05551_c0: ethanolamine transport in/out via proton symport | H+ [extracellular space] + Aminoethanol [extracellular space] <=> H+ [cytosol] + Aminoethanol [cytosol] | several | 2.A.3.5.- | B843_RS02720 | -
rxn05537_c0: oligopeptide-transporting ATPase | H2O [cytosol] + ATP [cytosol] + gly-asp-L [extracellular space] => ADP [cytosol] + Phosphate [cytosol] + H+ [cytosol] + gly-asp-L [cytosol] | several | 3.6.3.23 | (B843_RS06070 and B843_RS09765) or B843_RS06060 or (B843_RS09750 and B843_RS07790 and B843_RS06050) | -
rxn05201_c0: Hypoxanthine ion-coupled transport | H+ [extracellular space] + HYXN [extracellular space] <=> H+ [cytosol] + HYXN [cytosol] | several | - | B843_RS04165 | -
rxn05538_c0: Dipeptide transport via ABC system (gly-pro-L) | H2O [cytosol] + ATP [cytosol] + gly-pro-L [extracellular space] => ADP [cytosol] + Phosphate [cytosol] + H+ [cytosol] + gly-pro-L [cytosol] | several | 3.A.1.5.- | (B843_RS06070 and B843_RS09765) or B843_RS06060 or (B843_RS09750 and B843_RS07790 and B843_RS06050) | -
rxn10043_c0: cytochrome-c oxidase (H+/e- = 2) | 0.5 O2 [cytosol] + 6 H+ [cytosol] + 2 Cytochrome c2+ [cytosol] <=> H2O [cytosol] + 4 H+ [extracellular space] + 2 Cytochrome c3+ [cytosol] | several | 1.9.3.1 | B843_RS10680 and B843_RS09195 and B843_RS09205 | -
rxn12849_c0: Gly-Leu ABC transporters | H2O [cytosol] + ATP [cytosol] + Gly-Leu [extracellular space] => ADP [cytosol] + Phosphate [cytosol] + H+ [cytosol] + Gly-Leu [cytosol] | several | 3.A.1.5.- | (B843_RS06070 and B843_RS09765) or B843_RS06060 or (B843_RS09750 and B843_RS07790 and B843_RS06050) | -
rxn05223_c0: Biotin ABC transporter | H2O [cytosol] + ATP [cytosol] + BIOT [extracellular space] => ADP [cytosol] + Phosphate [cytosol] + H+ [cytosol] + BIOT [cytosol] | several | - | B843_RS08195 | -
rxn05468_c0: O2 transport via diffusion | O2 [extracellular space] <=> O2 [cytosol] | several | - | - | -
rxn05534_c0: Dipeptide transport via ABC system (gly-glu) | H2O [cytosol] + ATP [cytosol] + gly-glu-L [extracellular space] => ADP [cytosol] + Phosphate [cytosol] + H+ [cytosol] + gly-glu-L [cytosol] | several | - | (B843_RS06070 and B843_RS09765) or B843_RS06060 or (B843_RS09750 and B843_RS07790 and B843_RS06050) | -
rxn05540_c0: oligopeptide-transporting ATPase | H2O [cytosol] + ATP [cytosol] + Ala-Gln [extracellular space] => ADP [cytosol] + Phosphate [cytosol] + H+ [cytosol] + Ala-Gln [cytosol] | several | 3.6.3.23, 3.A.1.5.- | (B843_RS06070 and B843_RS09765) or B843_RS06060 or (B843_RS09750 and B843_RS07790 and B843_RS06050) | -
rxn05197_c0: Uracil permease | H+ [extracellular space] + Uracil [extracellular space] <=> H+ [cytosol] + Uracil [cytosol] | several | 2.A.40.-.- | B843_RS08130 | -
rxn05536_c0: Dipeptide transport via ABC system (met-ala) | H2O [cytosol] + ATP [cytosol] + met-L-ala-L [extracellular space] => ADP [cytosol] + Phosphate [cytosol] + H+ [cytosol] + met-L-ala-L [cytosol] | several | 3.A.1.5.- | (B843_RS06070 and B843_RS09765) or B843_RS06060 or (B843_RS09750 and B843_RS07790 and B843_RS06050) | -
rxn05546_c0: Dipeptide transport via ABC system (gly-asn) | H2O [cytosol] + ATP [cytosol] + gly-asn-L [extracellular space] => ADP [cytosol] + Phosphate [cytosol] + H+ [cytosol] + gly-asn-L [cytosol] | several | 3.A.1.5.- | (B843_RS06070 and B843_RS09765) or B843_RS06060 or (B843_RS09750 and B843_RS07790 and B843_RS06050) | -
rxn05543_c0: oligopeptide-transporting ATPase | H2O [cytosol] + ATP [cytosol] + Ala-His [extracellular space] => ADP [cytosol] + Phosphate [cytosol] + H+ [cytosol] + Ala-His [cytosol] | several | 3.6.3.23, 3.A.1.5.- | (B843_RS06070 and B843_RS09765) or B843_RS06060 or (B843_RS09750 and B843_RS07790 and B843_RS06050) | -
rxn05467_c0: CO2 transporter via diffusion | CO2 [extracellular space] <=> CO2 [cytosol] | several | - | - | -
rxn10473_c0: chlorideion transport out via diffusion | Cl- [extracellular space] => Cl- [cytosol] | several | - | - | -
rxn12376_c0: transport of 4-hydroxybenzyl alcohol [extraorganism-cytosol](passive) | 4-Hydroxy-benzylalcohol [cytosol] => 4-Hydroxy-benzylalcohol [extracellular space] | several | - | - | -
rxn10481_c0: Copper transport via ABC system | H2O [cytosol] + ATP [cytosol] + Cu2+ [extracellular space] => ADP [cytosol] + Phosphate [cytosol] + Cu2+ [cytosol] + H+ [cytosol] | several | - | B843_RS01900 and B843_RS10465 and B843_RS12145 | -
rxn05528_c0: Copper-transporting ATPase | H2O [cytosol] + ATP [cytosol] + Cu2+ [cytosol] => ADP [cytosol] + Phosphate [cytosol] + Cu2+ [extracellular space] + H+ [cytosol] | several | 3.6.3.-, 3.6.3.4, 3.A.3.-.- | B843_RS01900 and B843_RS10465 and B843_RS12145 | -
rxn10571_c0: Mg2+-importing ATPase | H2O [cytosol] + ATP [cytosol] + Mg [extracellular space] => ADP [cytosol] + Phosphate [cytosol] + H+ [cytosol] + Mg [cytosol] | several | 3.6.3.2, 7.2.2.m | - | -
rxn05616_c0: magnesium transport in/out via permease (no H+) | Mg [cytosol] <=> Mg [extracellular space] | several | 1.A.35.-.- | B843_RS06930 | -
rxn10945_c0: EX_pro_L_e | L-Proline [cytosol] <=> L-Proline [extracellular space] | several | - | B843_RS10580 and B843_RS00195 and B843_RS00395 | -
rxn05638_c0: L-proline transport in via proton symport | H+ [extracellular space] + L-Proline [extracellular space] <=> H+ [cytosol] + L-Proline [cytosol] | several | - | B843_RS00195 and B843_RS10580 and B843_RS00395 | -